Pentose and glucuronate interconversions in Loigolactobacillus coryniformis subsp. coryniformis CECT 5711
Subsystem of Lactobacillus coryniformis subsp. coryniformis CECT 5711 (Tjmoutinho/Lactobacillus), a genome-scale metabolic model of Loigolactobacillus coryniformis subsp. coryniformis CECT 5711. It holds 10 reactions and 15 genes.
The model file names no subsystems; reactions are grouped by the subsystem or pathway that their identifiers have in BiGG, VMH, KEGG or MetaCyc, so a group may be only a fragment of its pathway.

1. ATP:D-ribulose 5-phosphotransferase, EC 2.7.1.16, 2.7.1.47
   ATP + D-Ribulose <=> ADP + H+ + D-Ribulose5-phosphate  (cytosol)
   Genes: 1185325_._3_._peg_._1464

2. D-xylose aldose-ketose-isomerase, EC 5.3.1.5
   Xylose <=> D-Lyxulose  (cytosol)
   Genes: 1185325_._3_._peg_._1294 or 1185325_._3_._peg_._942

3. UTP:alpha-D-glucose-1-phosphate uridylyltransferase, EC 2.7.7.9
   UTP + Glucose-1-phosphate <=> PPi + UDP-glucose  (cytosol)
   Genes: 1185325_._3_._peg_._2342 or 1185325_._3_._peg_._294

4. D-Galacturonate aldose-ketose-isomerase, EC 5.3.1.12
   D-Galacturonate <=> D-Tagaturonate  (cytosol)
   Genes: 1185325_._3_._peg_._2562

5. ATP:L-xylulose 1-phosphotransferase, EC 2.7.1.5
   ATP + L-Lyxulose <=> ADP + H+ + L-Xylulose 1-phosphate  (cytosol)
   Genes: 1185325_._3_._peg_._506

6. L-xylulose 1-phosphate glycolaldehyde-lyase (glycerone-phosphate-forming), EC 4.1.2.19
   L-Xylulose 1-phosphate <=> Glycerone-phosphate + Glycolaldehyde  (cytosol)
   Genes: 1185325_._3_._peg_._1585

7. L-ribulose-5-phosphate 3-epimerase, EC 5.-.-.-, 5.1.3.1, 5.1.3.22
   L-ribulose-5-phosphate <=> L-Xylulose 5-phosphate  (cytosol)
   Genes: 1185325_._3_._peg_._2744

8. L-Arabitol:NADP+ 1-oxidoreductase, EC 1.1.1.21
   NADP + L-Lyxitol <=> NADPH + H+ + L-Arabinose  (cytosol)
   Genes: 1185325_._3_._peg_._1394 or 1185325_._3_._peg_._1666 or 1185325_._3_._peg_._1776 or 1185325_._3_._peg_._1836 or 1185325_._3_._peg_._9

9. L-Arabinose aldose-ketose-isomerase, EC 5.3.1.4
   L-Arabinose <=> L-Ribulose  (cytosol)
   Genes: 1185325_._3_._peg_._2400

10. D-glucuronate aldose-ketose-isomerase, EC 5.3.1.12
   Glucuronate <=> D-Fructuronate  (cytosol)
   Genes: 1185325_._3_._peg_._2562